Lactobacillus paracasei COM0101 (Tjmoutinho/Lactobacillus): Ubiquinone and other terpenoid-quinone biosynthesis
Organism: Lacticaseibacillus paracasei COM0101
7 reactions and 5 genes.
The model file names no subsystems; reactions are grouped by the subsystem or pathway that their identifiers have in BiGG, VMH, KEGG or MetaCyc, so a group may be only a fragment of its pathway.

1. L-Tyrosine:2-oxoglutarate aminotransferase, EC 2.6.1.1, 2.6.1.5, 2.6.1.57
   2-Oxoglutarate + L-Tyrosine <=> L-Glutamate + p-hydroxyphenylpyruvate  (cytosol)
   Genes: 1226299_._3_._peg_._384 or (1226299_._3_._peg_._2611 or 1226299_._3_._peg_._2904) or (1226299_._3_._peg_._1901 or 1226299_._3_._peg_._309)

2. S-adenosyl-L-methionine:3-(all-trans-octaprenyl)benzene-1,2-diol 2-O-methyltransferase, EC 2.1.1.222
   S-Adenosyl-L-methionine + 2-Octaprenyl-6-hydroxyphenol => S-Adenosyl-homocysteine + H+ + 2-Octaprenyl-6-methoxyphenol  (cytosol)

3. all-trans-octaprenyl-diphosphate:4-hydroxybenzoate 3-octaprenyltransferase, EC 2.5.1.-, 2.5.1.39
   4-Hydroxybenzoate + Farnesylfarnesylgeraniol => PPi + H+ + 3-Octaprenyl-4-hydroxybenzoate  (cytosol)

4. 3-octaprenyl-4-hydroxybenzoate carboxy-lyase, EC 4.1.1.-
   H+ + 3-Octaprenyl-4-hydroxybenzoate => CO2 + 2-Octaprenylphenol  (cytosol)

5. rxn03397_c, EC 2.1.1.201
   S-Adenosyl-L-methionine + 2-Octaprenyl-6-methoxy-1,4-benzoquinone => S-Adenosyl-homocysteine + H+ + 2-Octaprenyl-3-methyl-6-methoxy-1,4-benzoquinone  (cytosol)

6. 2-Octaprenyl-3-methyl-6-methoxy-1,4-benzoquinone ,NADPH2:oxygen oxidoreductase, EC 1.14.13.-
   NADPH + O2 + H+ + 2-Octaprenyl-3-methyl-6-methoxy-1,4-benzoquinone => H2O + NADP + 2-Octaprenyl-3-methyl-5-hydroxy-6-methoxy-1,4-benzoquinone  (cytosol)

7. 3-demethylubiquinone-9 3-o-methyltransferase, EC 2.1.1.64
   S-Adenosyl-L-methionine + 2-Octaprenyl-3-methyl-5-hydroxy-6-methoxy-1,4-benzoquinone => S-Adenosyl-homocysteine + H+ + Ubiquinone-8  (cytosol)

Genes: 1226299_._3_._peg_._384, 1226299_._3_._peg_._2611, 1226299_._3_._peg_._2904, 1226299_._3_._peg_._1901, 1226299_._3_._peg_._309